A KEGG organism pathway
Organism: Zymomonas mobilis subsp. pomaceae ATCC 29192 (Prokaryotes > Bacteria > Alphaproteobacteria > Zymomonas)
The steps and any description are KEGG's general ones. This genome's genes are matched to them by orthology.

Reactions:
  epsilon-Caprolactone => 6-Hydroxyhexanoic acid. epsilon-Caprolactone + H2O <=> 6-Hydroxyhexanoic acid (R03751, EC 3.1.1.17). Catalysed by gluconolactonase: Zymop_1466.
  1-Hydroxymethylnaphthalene => 1-Naphthaldehyde. 1-Hydroxymethylnaphthalene + NAD+ <=> 1-Naphthaldehyde + NADH + H+ (R06917, EC 1.1.1.1). Catalysed by S-(hydroxymethyl)glutathione dehydrogenase / alcohol dehydrogenase: Zymop_1395; alcohol dehydrogenase: Zymop_1514.
  (2-Naphthyl)methanol => 2-Naphthaldehyde. (2-Naphthyl)methanol + NAD+ <=> 2-Naphthaldehyde + NADH + H+ (R06927, EC 1.1.1.1). Catalysed by S-(hydroxymethyl)glutathione dehydrogenase / alcohol dehydrogenase: Zymop_1395; alcohol dehydrogenase: Zymop_1514.

This pathway is Degradation of aromatic compounds - Zymomonas mobilis subsp. pomaceae ATCC 29192.
KEGG pathway zmp01220
Class: Pathway map

Microorganisms are known to be capable of degrading diverse chemical substances including man-made chemicals in the environment that are mostly aromatic compounds. This diagram illustrates combination patterns of reaction modules for biodegradation of aromatic compounds, consisting of three main types of ring dihydroxylation modules, followed by meta- or ortho-cleavage modules, together with an optional preprocessing module for converting methyl group to carboxyl group on the aromatic ring.
